Glyoxylate and dicarboxylate metabolism in Ectopseudomonas mendocina ymp
Subsystem of KBase model GCF_000016565.1, a genome-scale metabolic model of Ectopseudomonas mendocina ymp. It holds 14 reactions and 28 genes.
The model file names no subsystems; reactions are grouped by the subsystem or pathway that their identifiers have in BiGG, VMH, KEGG or MetaCyc, so a group may be only a fragment of its pathway.

- NAD + Glycerate <=> NADH + H+ + Tartronate semialdehyde in the cytosol. (R)-Glycerate:NAD+ oxidoreductase (EC 1.1.1.60), encoded by PMEN_RS13985 and PMEN_RS12670 and PMEN_RS16115.
- Hydroxypyruvate <=> Tartronate semialdehyde in the cytosol. hydroxypyruvate aldose-ketose-isomerase (EC 5.3.1.22), encoded by PMEN_RS13980 and PMEN_RS16110.
- NADP + Glycerate <=> NADPH + H+ + Tartronate semialdehyde in the cytosol. (R)-Glycerate:NADP+ oxidoreductase (EC 1.1.1.60), encoded by PMEN_RS13985 and PMEN_RS12670 and PMEN_RS16115.
- Isocitrate <=> Succinate + Glyoxalate in the cytosol. isocitrate glyoxylate-lyase (succinate-forming) (EC 4.1.3.1), encoded by PMEN_RS12145.
- H2O + NAD + Glyoxalate <=> NADH + 2 H+ + Oxalate in the cytosol. aldehyde dehydrogenase (glyoxylate, NAD), encoded by PMEN_RS02190 and PMEN_RS17290 and PMEN_RS16140 and PMEN_RS03355 and PMEN_RS21085 and PMEN_RS09890 and PMEN_RS01185.
- 2 Glyoxalate + H+ => CO2 + Tartronate semialdehyde in the cytosol. glyoxylate carboxy-lyase (dimerizing; tartronate-semialdehyde-forming) (EC 4.1.1.47), encoded by PMEN_RS13975.
- 4-Hydroxy-2-oxoglutarate <=> Pyruvate + Glyoxalate in the cytosol. 4-hydroxy-2-oxoglutarate glyoxylate-lyase (pyruvate-forming) (EC 4.1.3.16, 4.1.3.42), encoded by PMEN_RS15845.
- 2 H2O2 => 2 H2O + O2 in the cytosol. hydrogen-peroxide:hydrogen-peroxide oxidoreductase (EC 1.11.1.21, 1.11.1.6), encoded by PMEN_RS11465 and PMEN_RS19520 and PMEN_RS10930.
- H2O + 10-Formyltetrahydrofolate => Formate + H+ + Tetrahydrofolate in the cytosol. 10-Formyltetrahydrofolate amidohydrolase (EC 3.5.1.10), encoded by PMEN_RS17445 and PMEN_RS20785 and PMEN_RS16685 and PMEN_RS17380.
- NAD + Formate => NADH + CO2 in the cytosol. Formate:NAD+ oxidoreductase (EC 1.17.1.9, 1.2.1.2), encoded by PMEN_RS20410 or PMEN_RS01955.
- 2 L-Glutamate + 2 Oxidizedferredoxin <=> 2-Oxoglutarate + L-Glutamine + 2 H+ + 2 Reducedferredoxin in the cytosol. L-Glutamate:ferredoxin oxidoreductase (transaminating) (EC 1.4.7.1), encoded by PMEN_RS07750.
- H2O + 2-Phosphoglycolate => Phosphate + Glycolate in the cytosol. 2-Phosphoglycolate phosphohydrolase (EC 3.1.3.18), encoded by PMEN_RS22465 and PMEN_RS20155.
- O2 + Glycolate => H2O2 + Glyoxalate in the cytosol. Glycolate:oxygen 2-oxidoreductase (EC 1.1.3.15), encoded by PMEN_RS01000.
- H2O + NAD + Glycolaldehyde => NADH + 2 H+ + Glycolate in the cytosol. glycolaldehyde:NAD+ oxidoreductase (EC 1.2.1.21), no gene assigned.

Genes: PMEN_RS13985, PMEN_RS12670, PMEN_RS16115, PMEN_RS12145, PMEN_RS13980, PMEN_RS16110, PMEN_RS02190, PMEN_RS17290, PMEN_RS16140, PMEN_RS03355, PMEN_RS21085, PMEN_RS09890, PMEN_RS01185, PMEN_RS11465, PMEN_RS19520, PMEN_RS10930, PMEN_RS13975, PMEN_RS01000, PMEN_RS15845, PMEN_RS17445, PMEN_RS20785, PMEN_RS16685, PMEN_RS17380, PMEN_RS07750, PMEN_RS20410, PMEN_RS01955, PMEN_RS22465, PMEN_RS20155